AGORA2 Capnocytophaga sp oral taxon 338 str F0234: Transport, periplasmatic
Organism: Capnocytophaga sp oral taxon 338 str F0234
171 reactions.

- 1,2-Diacyl-sn-glycerol (dioctadecanoyl, n-C18:0) [extracellular space] <=> 1,2-Diacyl-sn-glycerol (dioctadecanoyl, n-C18:0) [periplasm]. 1,2-Diacyl-sn-glycerol (dioctadecanoyl, n-C18:0) diffusion extracellular to periplasm, no gene assigned.
- 1,2-Diacyl-sn-glycerol (dioctadecanoyl, n-C18:0) [periplasm] => 1,2-Diacyl-sn-glycerol (dioctadecanoyl, n-C18:0) [cytosol]. 1,2 diacylglycerol transport (extracellular to cytoplasm, n-C18:0), periplasmatic, no gene assigned.
- meso-2,6-Diaminoheptanedioate [extracellular space] <=> meso-2,6-Diaminoheptanedioate [periplasm]. meso-2,6-Diaminoheptanedioate diffusion extracellular to periplasm, no gene assigned.
- meso-2,6-Diaminoheptanedioate [periplasm] + ATP [cytosol] + Water [cytosol] => meso-2,6-Diaminoheptanedioate [cytosol] + ADP [cytosol] + proton [cytosol] + hydrogenphosphate [cytosol]. M-diaminopimelic acid ABC transport, periplasmatic, no gene assigned.
- 7-Aminoclonazepam [extracellular space] <=> 7-Aminoclonazepam [periplasm]. 7-Aminoclonazepam diffusion extracellular to periplasm, no gene assigned.
- 7-Aminoclonazepam [periplasm] <=> 7-Aminoclonazepam [cytosol]. 7-Aminoclonazepam transport, reversible, hypothetical reaction, periplasmatic, no gene assigned.
- Acetate [extracellular space] <=> Acetate [periplasm]. acetate diffusion extracellular to periplasm, no gene assigned.
- Acetate [periplasm] <=> Acetate [cytosol]. acetate transporter, periplasmatic, no gene assigned.
- Adenosine [extracellular space] <=> Adenosine [periplasm]. Adenosine diffusion extracellular to periplasm, no gene assigned.
- Adenosine [periplasm] + proton [periplasm] <=> Adenosine [cytosol] + proton [cytosol]. Adenosine Transport Cnt3, periplasmatic, no gene assigned.
- L-alanine [extracellular space] <=> L-alanine [periplasm]. L-alanine diffusion extracellular to periplasm, no gene assigned.
- L-alanine [periplasm] + proton [periplasm] <=> L-alanine [cytosol] + proton [cytosol]. L-Alanine Reversible Transport via Proton Symport, periplasmatic, no gene assigned.
- 7-Amino Nitrozepam [extracellular space] <=> 7-Amino Nitrozepam [periplasm]. 7-Amino Nitrozepam diffusion extracellular to periplasm, no gene assigned.
- 7-Amino Nitrozepam [periplasm] <=> 7-Amino Nitrozepam [cytosol]. 7-Amino Nitrozepam transport, reversible, hypothetical reaction, periplasmatic, no gene assigned.
- L-arginine [extracellular space] <=> L-arginine [periplasm]. L-arginine diffusion extracellular to periplasm, no gene assigned.
- L-arginine [periplasm] + ATP [cytosol] + Water [cytosol] => ADP [cytosol] + L-arginine [cytosol] + proton [cytosol] + hydrogenphosphate [cytosol]. L-arginine transport via ABC system, periplasmatic (EC 3.6.3.21), no gene assigned.
- L-arginine [periplasm] + Ornithine [cytosol] <=> L-arginine [cytosol] + Ornithine [periplasm]. Y+Lat2 Utilized Transport, periplasmatic, no gene assigned.
- Ornithine [extracellular space] <=> Ornithine [periplasm]. Ornithine diffusion extracellular to periplasm, no gene assigned.
- L-asparagine [extracellular space] <=> L-asparagine [periplasm]. L-asparagine diffusion extracellular to periplasm, no gene assigned.
- L-asparagine [periplasm] + proton [periplasm] <=> L-asparagine [cytosol] + proton [cytosol]. L-asparagine reversible transport via proton symport, periplasmatic, no gene assigned.
- Brivudine [extracellular space] <=> Brivudine [periplasm]. Brivudine diffusion extracellular to periplasm, no gene assigned.
- Brivudine [periplasm] + proton [periplasm] => Brivudine [cytosol] + proton [cytosol]. Brivudine transport in via proton symport, periplasmatic, no gene assigned.
- (E)-5-(2-Bromovinyl)Uracil [cytosol] => (E)-5-(2-Bromovinyl)Uracil [periplasm]. (E)-5-(2-Bromovinyl)Uracil export, periplasmatic, no gene assigned.
- (E)-5-(2-Bromovinyl)Uracil [extracellular space] <=> (E)-5-(2-Bromovinyl)Uracil [periplasm]. (E)-5-(2-Bromovinyl)Uracil diffusion extracellular to periplasm, no gene assigned.
- calcium(2+) [extracellular space] <=> calcium(2+) [periplasm]. calcium(2+) diffusion extracellular to periplasm (EC 3.6.3.8), no gene assigned.
- calcium(2+) [periplasm] + Citrate [periplasm] + proton [periplasm] <=> calcium(2+) [cytosol] + Citrate [cytosol] + proton [cytosol]. citrate-ca2[c]:H+ symporter, periplasmatic, no gene assigned.
- ATP [cytosol] + Cadmium [cytosol] + Water [cytosol] => ADP [cytosol] + Cadmium [periplasm] + proton [cytosol] + hydrogenphosphate [cytosol]. cadmium transport out via ABC system, periplasmatic, no gene assigned.
- Cadmium [cytosol] + proton [periplasm] + potassium [periplasm] <=> Cadmium [periplasm] + proton [cytosol] + potassium [cytosol]. cadmium transport out via antiport, reversible, periplasmatic, no gene assigned.
- Cadmium [extracellular space] <=> Cadmium [periplasm]. Cadmium diffusion extracellular to periplasm, no gene assigned.
- potassium [periplasm] <=> potassium [cytosol]. potassium transport via uniport reversible (facilitated diffusion), periplasmatic, no gene assigned.
- proton [periplasm] + potassium [cytosol] => proton [cytosol] + potassium [periplasm]. potassium proton antiporter irreversible, periplasmatic, no gene assigned.
- potassium [extracellular space] <=> potassium [periplasm]. potassium diffusion extracellular to periplasm, no gene assigned.
- proton [periplasm] + potassium [periplasm] + Zinc [cytosol] <=> proton [cytosol] + potassium [cytosol] + Zinc [periplasm]. ZN2t4, periplasmatic, no gene assigned.
- Zinc [extracellular space] <=> Zinc [periplasm]. Zinc diffusion extracellular to periplasm, no gene assigned.
- L-cysteinylglycine [extracellular space] <=> L-cysteinylglycine [periplasm]. L-cysteinylglycine diffusion extracellular to periplasm, no gene assigned.
- L-cysteinylglycine [periplasm] + 2 proton [periplasm] => L-cysteinylglycine [cytosol] + 2 proton [cytosol]. Cys-Gly Transport in via Proton Symport, periplasmatic, no gene assigned.
- Chloramphenicol [extracellular space] <=> Chloramphenicol [periplasm]. Chloramphenicol diffusion extracellular to periplasm, no gene assigned.
- Chloramphenicol [periplasm] <=> Chloramphenicol [cytosol]. Chloramphenicol transport, reversible, hypothetical reaction, periplasmatic, no gene assigned.
- Citrate [extracellular space] <=> Citrate [periplasm]. Citrate diffusion extracellular to periplasm, no gene assigned.
- Chloride [extracellular space] <=> Chloride [periplasm]. Chloride diffusion extracellular to periplasm, no gene assigned.
- Chloride [periplasm] <=> Chloride [cytosol]. Major Facilitator(MFS) TCDB:2.A.1.14.6, periplasmatic, no gene assigned.
- Carbon dioxide [extracellular space] <=> Carbon dioxide [periplasm]. carbon dioxide diffusion extracellular to periplasm, no gene assigned.
- Carbon dioxide [periplasm] <=> Carbon dioxide [cytosol]. CO2 Transporter via Diffusion, periplasmatic, no gene assigned.
- Co2+ [extracellular space] <=> Co2+ [periplasm]. Co2+ diffusion extracellular to periplasm, no gene assigned.
- Co2+ [cytosol] <=> Co2+ [periplasm]. cobalt transport in/out via permease (no H+), periplasmatic, no gene assigned.
- Cu2+ [extracellular space] <=> Cu2+ [periplasm]. Cu2+ diffusion extracellular to periplasm, no gene assigned.
- ATP [cytosol] + Cu2+ [periplasm] + Water [cytosol] => ADP [cytosol] + Cu2+ [cytosol] + proton [cytosol] + hydrogenphosphate [cytosol]. Copper transport via ABC system, periplasmatic, no gene assigned.
- ATP [cytosol] + Cu2+ [cytosol] + Water [cytosol] => ADP [cytosol] + Cu2+ [periplasm] + proton [cytosol] + hydrogenphosphate [cytosol]. Copper export via ATPase, periplasmatic, no gene assigned.
- Cytidine [extracellular space] <=> Cytidine [periplasm]. Cytidine diffusion extracellular to periplasm, no gene assigned.
- Cytidine [periplasm] + proton [periplasm] <=> Cytidine [cytosol] + proton [cytosol]. Cytidine Transport in via Proton Symport, Reversible, periplasmatic, no gene assigned.
- Clonazepam [extracellular space] <=> Clonazepam [periplasm]. Clonazepam diffusion extracellular to periplasm, no gene assigned.
- Clonazepam [periplasm] <=> Clonazepam [cytosol]. Clonazepam transport, reversible, hypothetical reaction, periplasmatic, no gene assigned.
- 2-deoxyadenosine [extracellular space] <=> 2-deoxyadenosine [periplasm]. 2-deoxyadenosine diffusion extracellular to periplasm, no gene assigned.
- 2-deoxyadenosine [periplasm] + proton [periplasm] <=> 2-deoxyadenosine [cytosol] + proton [cytosol]. deoxyadenosine transport in via proton symport reversible, periplasmatic, no gene assigned.
- Deoxycytidine [extracellular space] <=> Deoxycytidine [periplasm]. Deoxycytidine diffusion extracellular to periplasm, no gene assigned.
- Deoxycytidine [periplasm] + proton [periplasm] <=> Deoxycytidine [cytosol] + proton [cytosol]. deoxycytidine transport in via proton symport reversible, periplasmatic, no gene assigned.
- laurate [extracellular space] <=> laurate [periplasm]. laurate diffusion extracellular to periplasm, no gene assigned.
- laurate [periplasm] <=> laurate [cytosol]. Fatty acid (dodecanoate) transport via facilitated irreversible diffusion, periplasmatic, no gene assigned.
- Gemcitabine [extracellular space] <=> Gemcitabine [periplasm]. Gemcitabine diffusion extracellular to periplasm, no gene assigned.
- ATP [cytosol] + Gemcitabine [periplasm] + Water [cytosol] => ADP [cytosol] + Gemcitabine [cytosol] + proton [cytosol] + hydrogenphosphate [cytosol]. Gemcitabine (2,2-difluorodeoxycytidine) Purine nucleoside ABC transporter, periplasmatic, no gene assigned.
- 2,2-Difluorodeoxyuridine [cytosol] => 2,2-Difluorodeoxyuridine [periplasm]. 2,2-Difluorodeoxyuridine export, periplasmatic, no gene assigned.
- 2,2-Difluorodeoxyuridine [extracellular space] <=> 2,2-Difluorodeoxyuridine [periplasm]. 2,2-Difluorodeoxyuridine diffusion extracellular to periplasm, no gene assigned.
- Deoxyguanosine [extracellular space] <=> Deoxyguanosine [periplasm]. Deoxyguanosine diffusion extracellular to periplasm, no gene assigned.
- Deoxyguanosine [periplasm] + proton [periplasm] => Deoxyguanosine [cytosol] + proton [cytosol]. deoxyguanosine transport in via proton symport, periplasmatic, no gene assigned.
- Deoxyinosine [extracellular space] <=> Deoxyinosine [periplasm]. Deoxyinosine diffusion extracellular to periplasm, no gene assigned.
- Deoxyinosine [periplasm] + proton [periplasm] => Deoxyinosine [cytosol] + proton [cytosol]. deoxyinosine transport in via proton symport, periplasmatic, no gene assigned.
- Deoxyuridine [extracellular space] <=> Deoxyuridine [periplasm]. Deoxyuridine diffusion extracellular to periplasm, no gene assigned.
- Deoxyuridine [periplasm] + proton [periplasm] => Deoxyuridine [cytosol] + proton [cytosol]. deoxyuridine transport in via proton symport, periplasmatic, no gene assigned.
- Fe2+ [extracellular space] <=> Fe2+ [periplasm]. Fe2+ diffusion extracellular to periplasm, no gene assigned.
- ATP [cytosol] + Fe2+ [periplasm] + Water [cytosol] => ADP [cytosol] + Fe2+ [cytosol] + proton [cytosol] + hydrogenphosphate [cytosol]. iron (II) transport via ABC system, periplasmatic, no gene assigned.
- Fe3+ [extracellular space] <=> Fe3+ [periplasm]. Fe3+ diffusion extracellular to periplasm, no gene assigned.
- ATP [cytosol] + Fe3+ [periplasm] + Water [cytosol] => ADP [cytosol] + Fe3+ [cytosol] + proton [cytosol] + hydrogenphosphate [cytosol]. iron (III) transport via ABC system, periplasmatic (EC 3.6.3.30), no gene assigned.
- Folate [extracellular space] <=> Folate [periplasm]. Folate diffusion extracellular to periplasm, no gene assigned.
- Folate [periplasm] + proton [periplasm] <=> Folate [cytosol] + proton [cytosol]. FOLt, periplasmatic, no gene assigned.
- Fumarate [extracellular space] <=> Fumarate [periplasm]. Fumarate diffusion extracellular to periplasm, no gene assigned.
- Fumarate [periplasm] + proton [periplasm] => Fumarate [cytosol] + proton [cytosol]. fumarate irreversible transport via symport, periplasmatic, no gene assigned.
- L-glutamate [extracellular space] <=> L-glutamate [periplasm]. L-glutamate diffusion extracellular to periplasm, no gene assigned.
- L-glutamate [periplasm] + Sodium [periplasm] <=> L-glutamate [cytosol] + Sodium [cytosol]. Na+/glutamate symport (reversible), periplasmatic, no gene assigned.
- Glycerol [extracellular space] <=> Glycerol [periplasm]. Glycerol diffusion extracellular to periplasm, no gene assigned.
- Glycerol [cytosol] <=> Glycerol [periplasm]. Glycerol Transport via Channel, periplasmatic, no gene assigned.
- Water [extracellular space] <=> Water [periplasm]. Water diffusion extracellular to periplasm, no gene assigned.
- Water [periplasm] <=> Water [cytosol]. H2O Transport via Diffusion, periplasmatic, no gene assigned.
- ATP [cytosol] + Water [cytosol] + Hg2+ [cytosol] => ADP [cytosol] + proton [cytosol] + Hg2+ [periplasm] + hydrogenphosphate [cytosol]. Mercury (Hg+2) ABC transporter, periplasmatic, no gene assigned.
- Hg2+ [extracellular space] <=> Hg2+ [periplasm]. Hg2+ diffusion extracellular to periplasm, no gene assigned.
- L-histidine [extracellular space] <=> L-histidine [periplasm]. L-histidine diffusion extracellular to periplasm, no gene assigned.
- proton [periplasm] + L-histidine [periplasm] <=> proton [cytosol] + L-histidine [cytosol]. L-histidine reversible transport via proton symport, periplasmatic, no gene assigned.
- proton [extracellular space] <=> proton [periplasm]. proton diffusion extracellular to periplasm, no gene assigned.
- L-isoleucine [extracellular space] <=> L-isoleucine [periplasm]. L-isoleucine diffusion extracellular to periplasm, no gene assigned.
- ATP [cytosol] + Water [cytosol] + L-isoleucine [periplasm] => ADP [cytosol] + proton [cytosol] + L-isoleucine [cytosol] + hydrogenphosphate [cytosol]. L-isoleucine transport via ABC system, periplasmatic, no gene assigned.
- proton [periplasm] + L-isoleucine [periplasm] <=> proton [cytosol] + L-isoleucine [cytosol]. L-isoleucine reversible transport via proton symport, periplasmatic, no gene assigned.
- Inosine [extracellular space] <=> Inosine [periplasm]. Inosine diffusion extracellular to periplasm, no gene assigned.
- proton [periplasm] + Inosine [periplasm] <=> proton [cytosol] + Inosine [cytosol]. Inosine Transport in via Proton Symport, Reversible, periplasmatic, no gene assigned.
- Isocaproate [extracellular space] <=> Isocaproate [periplasm]. Isocaproate diffusion extracellular to periplasm, no gene assigned.
- proton [periplasm] + Isocaproate [periplasm] <=> proton [cytosol] + Isocaproate [cytosol]. Isocaproate transport via proton symport, periplasmatic, no gene assigned.
- Isovalerate, 3-Methylbutanoate [extracellular space] <=> Isovalerate, 3-Methylbutanoate [periplasm]. Isovalerate, 3-Methylbutanoate diffusion extracellular to periplasm, no gene assigned.
- proton [periplasm] + Isovalerate, 3-Methylbutanoate [periplasm] <=> proton [cytosol] + Isovalerate, 3-Methylbutanoate [cytosol]. Isovalerate transport via proton symport, periplasmatic, no gene assigned.
- D-lactate [extracellular space] <=> D-lactate [periplasm]. D-lactate diffusion extracellular to periplasm, no gene assigned.
- proton [periplasm] + D-lactate [periplasm] <=> proton [cytosol] + D-lactate [cytosol]. D-Lactate Transport via Proton Symport, periplasmatic, no gene assigned.
- L-lactate [extracellular space] <=> L-lactate [periplasm]. L-lactate diffusion extracellular to periplasm, no gene assigned.
- proton [periplasm] + L-lactate [periplasm] <=> proton [cytosol] + L-lactate [cytosol]. L-Lactate Reversible Transport via Proton Symport, periplasmatic, no gene assigned.
- L-leucine [extracellular space] <=> L-leucine [periplasm]. L-leucine diffusion extracellular to periplasm, no gene assigned.
- ATP [cytosol] + Water [cytosol] + L-leucine [periplasm] => ADP [cytosol] + proton [cytosol] + L-leucine [cytosol] + hydrogenphosphate [cytosol]. L-leucine transport via ABC system, periplasmatic, no gene assigned.
- proton [periplasm] + L-leucine [periplasm] <=> proton [cytosol] + L-leucine [cytosol]. L-leucine reversible transport via proton symport, periplasmatic, no gene assigned.
- L-methionine [extracellular space] <=> L-methionine [periplasm]. L-methionine diffusion extracellular to periplasm, no gene assigned.
- proton [periplasm] + L-methionine [periplasm] <=> proton [cytosol] + L-methionine [cytosol]. L-methionine reversible transport via proton symport, periplasmatic, no gene assigned.
- magnesium [extracellular space] <=> magnesium [periplasm]. magnesium diffusion extracellular to periplasm, no gene assigned.
- ATP [cytosol] + Water [cytosol] + magnesium [periplasm] => ADP [cytosol] + proton [cytosol] + magnesium [cytosol] + hydrogenphosphate [cytosol]. magnesium transport via ABC system, periplasmatic, no gene assigned.
- magnesium [cytosol] <=> magnesium [periplasm]. magnesium transport in/out via permease (no H+), periplasmatic, no gene assigned.
- Mn2+ [extracellular space] <=> Mn2+ [periplasm]. Mn2+ diffusion extracellular to periplasm, no gene assigned.
- proton [periplasm] + Mn2+ [periplasm] => proton [cytosol] + Mn2+ [cytosol]. manganese transport in via proton symport, periplasmatic, no gene assigned.
- Menaquinone 7 [extracellular space] <=> Menaquinone 7 [periplasm]. Menaquinone 7 diffusion extracellular to periplasm, no gene assigned.
- Menaquinone 7 [periplasm] => Menaquinone 7 [cytosol]. Menaquinone secretion (menaquinone 7), periplasmatic, no gene assigned.
- Sodium [extracellular space] <=> Sodium [periplasm]. Sodium diffusion extracellular to periplasm, no gene assigned.
- Nitrosochloramphenicol [extracellular space] <=> Nitrosochloramphenicol [periplasm]. Nitrosochloramphenicol diffusion extracellular to periplasm, no gene assigned.
- Nitrosochloramphenicol [periplasm] <=> Nitrosochloramphenicol [cytosol]. Nitrosochloramphenicol transport, reversible, hypothetical reaction, periplasmatic, no gene assigned.
- Ammonium [periplasm] <=> Ammonium [cytosol]. Transport of Ammonium ion, periplasmatic, no gene assigned.
- Ammonium [extracellular space] <=> Ammonium [periplasm]. Ammonium diffusion extracellular to periplasm, no gene assigned.
- NMN [extracellular space] <=> NMN [periplasm]. NMN diffusion extracellular to periplasm, no gene assigned.
- NMN [periplasm] => NMN [cytosol]. NMN permease, periplasmatic, no gene assigned.
- Nitrazepam, Benzalin, Neozepam [extracellular space] <=> Nitrazepam, Benzalin, Neozepam [periplasm]. Nitrazepam, Benzalin, Neozepam diffusion extracellular to periplasm, no gene assigned.
- Nitrazepam, Benzalin, Neozepam [periplasm] <=> Nitrazepam, Benzalin, Neozepam [cytosol]. Nitrazepam transport, reversible, hypothetical reaction, periplasmatic, no gene assigned.
- O2 [periplasm] => O2 [cytosol]. O2 transport in via diffusion, periplasmatic, no gene assigned.
- O2 [extracellular space] <=> O2 [periplasm]. O2 diffusion extracellular to periplasm, no gene assigned.
- Lead [extracellular space] <=> Lead [periplasm]. Lead diffusion extracellular to periplasm, no gene assigned.
- ATP [cytosol] + Water [cytosol] + Lead [cytosol] => ADP [cytosol] + proton [cytosol] + Lead [periplasm] + hydrogenphosphate [cytosol]. Lead (Pb+2) ABC transporter, periplasmatic, no gene assigned.
- Protoheme [extracellular space] <=> Protoheme [periplasm]. Protoheme diffusion extracellular to periplasm, no gene assigned.
- ATP [cytosol] + Water [cytosol] + Protoheme [periplasm] => ADP [cytosol] + proton [cytosol] + Protoheme [cytosol] + hydrogenphosphate [cytosol]. Heme transport via ABC system, periplasmatic, no gene assigned.
- L-phenylalanine [extracellular space] <=> L-phenylalanine [periplasm]. L-phenylalanine diffusion extracellular to periplasm, no gene assigned.
- proton [periplasm] + L-phenylalanine [periplasm] <=> proton [cytosol] + L-phenylalanine [cytosol]. L-phenylalanine reversible transport via proton symport, periplasmatic, no gene assigned.
- proton [periplasm] + hydrogenphosphate [periplasm] => proton [cytosol] + hydrogenphosphate [cytosol]. PIt6b irreversible, periplasmatic, no gene assigned.
- 3 Sodium [periplasm] + hydrogenphosphate [periplasm] => 3 Sodium [cytosol] + hydrogenphosphate [cytosol]. PIt7ir, periplasmatic, no gene assigned.
- hydrogenphosphate [extracellular space] <=> hydrogenphosphate [periplasm]. hydrogenphosphate diffusion extracellular to periplasm, no gene assigned.
- (R)-Pantothenate [extracellular space] <=> (R)-Pantothenate [periplasm]. (R)-Pantothenate diffusion extracellular to periplasm, no gene assigned.
- ATP [cytosol] + Water [cytosol] + (R)-Pantothenate [periplasm] => ADP [cytosol] + proton [cytosol] + hydrogenphosphate [cytosol] + (R)-Pantothenate [cytosol]. Pantothenate transport via ECF transporter, periplasmatic, no gene assigned.
- proton [cytosol] + Diphosphate [cytosol] => proton [periplasm] + Diphosphate [periplasm]. Diphosphate export via proton symport, periplasmatic, no gene assigned.
- Diphosphate [extracellular space] <=> Diphosphate [periplasm]. Diphosphate diffusion extracellular to periplasm, no gene assigned.
- L-proline [extracellular space] <=> L-proline [periplasm]. L-proline diffusion extracellular to periplasm, no gene assigned.
- proton [periplasm] + L-proline [periplasm] <=> proton [cytosol] + L-proline [cytosol]. L-Proline Reversible Transport via Proton Symport, periplasmatic, no gene assigned.
- Putrescine [extracellular space] <=> Putrescine [periplasm]. Putrescine diffusion extracellular to periplasm, no gene assigned.
- ATP [cytosol] + Water [cytosol] + Putrescine [periplasm] => ADP [cytosol] + proton [cytosol] + hydrogenphosphate [cytosol] + Putrescine [cytosol]. Putrescine-ABC transport, periplasmatic (EC 3.6.3.31), no gene assigned.
- R406 [extracellular space] <=> R406 [periplasm]. R406 diffusion extracellular to periplasm, no gene assigned.
- R788 (Fostamatinib) [extracellular space] <=> R788 (Fostamatinib) [periplasm]. R788 (Fostamatinib) diffusion extracellular to periplasm, no gene assigned.
- Riboflavin [extracellular space] <=> Riboflavin [periplasm]. Riboflavin diffusion extracellular to periplasm, no gene assigned.
- proton [periplasm] + Riboflavin [periplasm] <=> proton [cytosol] + Riboflavin [cytosol]. riboflavin transport in via proton symport reversible, periplasmatic, no gene assigned.
- L-serine [extracellular space] <=> L-serine [periplasm]. L-serine diffusion extracellular to periplasm, no gene assigned.
- proton [periplasm] + L-serine [periplasm] <=> proton [cytosol] + L-serine [cytosol]. L-serine reversible transport via proton symport, periplasmatic, no gene assigned.
- Siroheme [extracellular space] <=> Siroheme [periplasm]. Siroheme diffusion extracellular to periplasm, no gene assigned.
- ATP [cytosol] + Water [cytosol] + Siroheme [periplasm] => ADP [cytosol] + proton [cytosol] + hydrogenphosphate [cytosol] + Siroheme [cytosol]. Siroheme transport via ABC system, periplasmatic, no gene assigned.
- sulfate [extracellular space] <=> sulfate [periplasm]. sulfate diffusion extracellular to periplasm, no gene assigned.
- proton [periplasm] + sulfate [periplasm] <=> proton [cytosol] + sulfate [cytosol]. sulfate transport in via proton symport, periplasmatic, no gene assigned.
- Spermidine [extracellular space] <=> Spermidine [periplasm]. Spermidine diffusion extracellular to periplasm, no gene assigned.
- ATP [cytosol] + Water [cytosol] + Spermidine [periplasm] => ADP [cytosol] + proton [cytosol] + hydrogenphosphate [cytosol] + Spermidine [cytosol]. spermidine transport via ABC system, periplasmatic (EC 3.6.3.31), no gene assigned.
- Sorivudine [extracellular space] <=> Sorivudine [periplasm]. Sorivudine diffusion extracellular to periplasm, no gene assigned.
- proton [periplasm] + Sorivudine [periplasm] => proton [cytosol] + Sorivudine [cytosol]. Sorivudine transport in via proton symport, periplasmatic, no gene assigned.
- Succinate [extracellular space] <=> Succinate [periplasm]. Succinate diffusion extracellular to periplasm, no gene assigned.
- proton [periplasm] + Succinate [periplasm] <=> proton [cytosol] + Succinate [cytosol]. succinate transport via proton symport, periplasmatic, no gene assigned.
- Thiamin [extracellular space] <=> Thiamin [periplasm]. Thiamin diffusion extracellular to periplasm, no gene assigned.
- ATP [cytosol] + Water [cytosol] + Thiamin [periplasm] => ADP [cytosol] + proton [cytosol] + hydrogenphosphate [cytosol] + Thiamin [cytosol]. thiamine transport via ABC system, periplasmatic, no gene assigned.
- Thymidine [extracellular space] <=> Thymidine [periplasm]. Thymidine diffusion extracellular to periplasm, no gene assigned.
- proton [periplasm] + Thymidine [periplasm] <=> proton [cytosol] + Thymidine [cytosol]. Thymidine Transport in via Proton Symport Reversible, periplasmatic, no gene assigned.
- L-tryptophan [extracellular space] <=> L-tryptophan [periplasm]. L-tryptophan diffusion extracellular to periplasm, no gene assigned.
- proton [periplasm] + L-tryptophan [periplasm] <=> proton [cytosol] + L-tryptophan [cytosol]. L-tryptophan reversible transport via proton symport, periplasmatic, no gene assigned.
- tetradecanoate (n-C14:0) [extracellular space] <=> tetradecanoate (n-C14:0) [periplasm]. tetradecanoate (n-C14:0) diffusion extracellular to periplasm, no gene assigned.
- proton [periplasm] + tetradecanoate (n-C14:0) [periplasm] => proton [cytosol] + tetradecanoate (n-C14:0) [cytosol]. Tetradecanoate transport via proton symport, periplasmatic, no gene assigned.
- L-tyrosine [extracellular space] <=> L-tyrosine [periplasm]. L-tyrosine diffusion extracellular to periplasm, no gene assigned.
- proton [periplasm] + L-tyrosine [periplasm] <=> proton [cytosol] + L-tyrosine [cytosol]. L-tyrosine reversible transport via proton symport, periplasmatic, no gene assigned.
- Uridine [extracellular space] <=> Uridine [periplasm]. Uridine diffusion extracellular to periplasm, no gene assigned.
- proton [periplasm] + Uridine [periplasm] <=> proton [cytosol] + Uridine [cytosol]. Uridine Transport in via Proton Symport Reversible, periplasmatic, no gene assigned.
- L-valine [extracellular space] <=> L-valine [periplasm]. L-valine diffusion extracellular to periplasm, no gene assigned.
- ATP [cytosol] + Water [cytosol] + L-valine [periplasm] => ADP [cytosol] + proton [cytosol] + hydrogenphosphate [cytosol] + L-valine [cytosol]. L-valine transport via ABC system, periplasmatic, no gene assigned.
- proton [periplasm] + L-valine [periplasm] <=> proton [cytosol] + L-valine [cytosol]. L-valine reversible transport via proton symport, periplasmatic, no gene assigned.